E_coli_UTI89 (behzadk/ParaGEM): Lipopolysaccharide Biosynthesis / Recycling
Organism: an organism or community that the file does not name
61 reactions and 55 genes.
The model file names no subsystems; reactions are grouped by the subsystem or pathway that their identifiers have in BiGG, VMH, KEGG or MetaCyc, so a group may be only a fragment of its pathway.

reaction | equation | compartment | EC | gene rule | PMID
ECAtpp: Enterobacterial common antigen transferase (flippase, cytoplasm to periplasm) | Undecaprenyl-diphospho N-acetylglucosamine-N-acetylmannosaminuronate-N-acetamido-4,6-dideoxy-D-galactose [cytosol] → Undecaprenyl-diphospho N-acetylglucosamine-N-acetylmannosaminuronate-N-acetamido-4,6-dideoxy-D-galactose [periplasm] | several | - | ABE09770_1 | -
ECAP1pp: Enterobacterial common antigen polymerase (periplasm) | 2 Undecaprenyl-diphospho N-acetylglucosamine-N-acetylmannosaminuronate-N-acetamido-4,6-dideoxy-D-galactose → (enterobacterial common antigen)x2 undecaprenyl-diphosphate + H+ + Undecaprenyl diphosphate | periplasm | - | ABE09762_1 and ABE09772_1 | -
ECAP2pp: Enterobacterial common antigen polymerase (periplasm) | (enterobacterial common antigen)x2 undecaprenyl-diphosphate + Undecaprenyl-diphospho N-acetylglucosamine-N-acetylmannosaminuronate-N-acetamido-4,6-dideoxy-D-galactose → (enterobacterial common antigen)x3 undecaprenyl-diphosphate + H+ + Undecaprenyl diphosphate | periplasm | - | ABE09762_1 and ABE09772_1 | -
ECAP3pp: Enterobacterial common antigen polymerase (periplasm) | (enterobacterial common antigen)x3 undecaprenyl-diphosphate + Undecaprenyl-diphospho N-acetylglucosamine-N-acetylmannosaminuronate-N-acetamido-4,6-dideoxy-D-galactose → (enterobacterial common antigen)x4 undecaprenyl-diphosphate + H+ + Undecaprenyl diphosphate | periplasm | - | ABE09762_1 and ABE09772_1 | -
ECA4OALpp: Enterobacterial common antigen (x4) O-antigen ligase (periplasm) | Core oligosaccharide lipid A + (enterobacterial common antigen)x4 undecaprenyl-diphosphate → (enterobacterial common antigen)x4 core oligosaccharide lipid A + H+ + Undecaprenyl diphosphate | periplasm | - | ABE09595_1 | -
ECA4COLIPAabctex: Enterobacterial common antigen (x4) core oligosaccharide lipid A transport via ABC system (periplasm to extracellular) | ATP [cytosol] + H2O [cytosol] + (enterobacterial common antigen)x4 core oligosaccharide lipid A [periplasm] → ADP [cytosol] + H+ [cytosol] + Phosphate [cytosol] + (enterobacterial common antigen)x4 core oligosaccharide lipid A [extracellular space] | several | - | ABE09079_1 and ABE09080_1 and ABE09081_1 and ABE10272_1 and ABE10273_1 | -
COLIPAKpp: Lipid A core kinase (periplasm) | Core oligosaccharide lipid A + Undecaprenyl diphosphate → Core oligosaccharide lipid A diphosphate + Undecaprenyl phosphate | periplasm | - | ABE07919_1 | -
COLIPAPabctex: Core oligosaccharide lipid A diphosphate transport via ABC system (periplasm to extracellular) | ATP [cytosol] + H2O [cytosol] + Core oligosaccharide lipid A diphosphate [periplasm] → ADP [cytosol] + H+ [cytosol] + Phosphate [cytosol] + Core oligosaccharide lipid A diphosphate [extracellular space] | several | - | ABE09079_1 and ABE09080_1 and ABE09081_1 and ABE10272_1 and ABE10273_1 | -
UDCPPtppi: Undecaprenyl phosphate transport (cytoplasm to periplasm) | Undecaprenyl phosphate [periplasm] → Undecaprenyl phosphate [cytosol] | several | - | - | -
UPLA4FNT: Undecaprenyl phosphate-L-Ara4FN transferase | Undecaprenyl phosphate + Uridine 5''-diphospho-{beta}-4-deoxy-4-formamido-L-arabinose → Undecaprenyl phosphate-4-amino-4-formyl-L-arabinose + UDP | cytosol | - | ABE08003_1 | -
UPLA4FNF: Undecaprenyl phosphate-L-Ara4FN formylase | H2O + Undecaprenyl phosphate-4-amino-4-formyl-L-arabinose → Formate + Undecaprenyl phosphate-4-amino-4-deoxy-L-arabinose | cytosol | - | ABE08005_1 | -
ULA4Ntppi: Transport (cytoplasm to periplasm) | Undecaprenyl phosphate-4-amino-4-deoxy-L-arabinose [cytosol] → Undecaprenyl phosphate-4-amino-4-deoxy-L-arabinose [periplasm] | several | - | ABE08007_1 and ABE08008_1 | -
LA4NTpp: 4-amino-4-deoxy-L-arabinotransferase (LPS lipid A modification, periplasmic face of membrane)) | Core oligosaccharide lipid A + Undecaprenyl phosphate-4-amino-4-deoxy-L-arabinose → 4-Amino-4-deoxy-L-arabinose modified core oligosaccharide lipid A + Undecaprenyl phosphate | periplasm | - | ABE08006_1 | -
ACOLIPAabctex: Arabinose modified core oligosaccharide lipid A transport via ABC system (periplasm to extracellular) | ATP [cytosol] + H2O [cytosol] + 4-Amino-4-deoxy-L-arabinose modified core oligosaccharide lipid A [periplasm] → ADP [cytosol] + H+ [cytosol] + Phosphate [cytosol] + 4-Amino-4-deoxy-L-arabinose modified core oligosaccharide lipid A [extracellular space] | several | - | ABE09079_1 and ABE09080_1 and ABE09081_1 and ABE10272_1 and ABE10273_1 | -
K2L4Aabctex: KDO(2)-lipid IV A transport via ABC system (periplasm to extracellular) | ATP [cytosol] + H2O [cytosol] + KDO(2)-lipid IV(A) [periplasm] → ADP [cytosol] + H+ [cytosol] + Phosphate [cytosol] + KDO(2)-lipid IV(A) [extracellular space] | several | - | ABE09079_1 and ABE09080_1 and ABE09081_1 and ABE10272_1 and ABE10273_1 | -
KDOPS: 3-deoxy -D-manno-octulosonic -acid 8-phosphate synthase | D-Arabinose 5-phosphate + H2O + Phosphoenolpyruvate → 3-Deoxy-D-manno-octulosonate 8-phosphate + Phosphate | cytosol | 2.5.1.55 | ABE06891_1 | -
KDOPP: 3-deoxy-manno-octulosonate-8-phosphatase | H2O + 3-Deoxy-D-manno-octulosonate 8-phosphate → 3-Deoxy-D-manno-2-octulosonate + Phosphate | cytosol | 3.1.3.45 | ABE09078_1 | -
KDOCT2: 3-deoxy-manno-octulosonate cytidylyltransferase | CTP + 3-Deoxy-D-manno-2-octulosonate → CMP-3-deoxy-D-manno-octulosonate + Diphosphate | cytosol | 2.7.7.38 | ABE06474_1 or ABE08812_1 | -
MOAT: 3-deoxy-D-manno-octulosonic acid transferase | CMP-3-deoxy-D-manno-octulosonate + 2,3,2'3'-Tetrakis(beta-hydroxymyristoyl)-D-glucosaminyl-1,6-beta-D-glucosamine 1,4'-bisphosphate → CMP + H+ + KDO-lipid IV(A) | cytosol | 2.4.99.12 | ABE09604_1 | -
MOAT2: 3-deoxy-D-manno-octulosonic acid transferase | CMP-3-deoxy-D-manno-octulosonate + KDO-lipid IV(A) → CMP + H+ + KDO(2)-lipid IV(A) | cytosol | 2.4.99.13 | ABE09604_1 | -
EDTXS1: Endotoxin Synthesis (lauroyl transferase) | Dodecanoyl-ACP (n-C12:0ACP) + KDO(2)-lipid IV(A) → Acyl carrier protein + KDO(2)-lipid IV(A) with laurate | cytosol | 2.3.1.241 | ABE06660_1 | -
UAGAAT: UDP-N-acetylglucosamine acyltransferase | (R)-3-Hydroxytetradecanoyl-[acyl-carrier protein] + UDP-N-acetyl-D-glucosamine ⇌ Acyl carrier protein + UDP-3-O-(3-hydroxytetradecanoyl)-N-acetylglucosamine | cytosol | 2.3.1.129 | ABE05706_1 or (ABE05706_1 and ABE06702_1) | -
UHGADA: UDP-3-O-acetylglucosamine deacetylase | H2O + UDP-3-O-(3-hydroxytetradecanoyl)-N-acetylglucosamine → Acetate + UDP-3-O-(3-hydroxytetradecanoyl)-D-glucosamine | cytosol | 3.5.1.108 | ABE05615_1 | -
U23GAAT: UDP-3-O-(3-hydroxymyristoyl)glucosamine acyltransferase | (R)-3-Hydroxytetradecanoyl-[acyl-carrier protein] + UDP-3-O-(3-hydroxytetradecanoyl)-D-glucosamine → Acyl carrier protein + H+ + UDP-2,3-bis(3-hydroxytetradecanoyl)glucosamine | cytosol | 2.3.1.191 | ABE05704_1 | -
LPADSS: Lipid A disaccaride synthase | 2,3-Bis(3-hydroxytetradecanoyl)-beta-D-glucosaminyl 1-phosphate + UDP-2,3-bis(3-hydroxytetradecanoyl)glucosamine → H+ + Lipid A Disaccharide + UDP | cytosol | 2.4.1.182 | ABE05707_1 | -
TDSK: Tetraacyldisaccharide 4'kinase | ATP + Lipid A Disaccharide → ADP + H+ + 2,3,2'3'-Tetrakis(beta-hydroxymyristoyl)-D-glucosaminyl-1,6-beta-D-glucosamine 1,4'-bisphosphate | cytosol | 2.7.1.130 | ABE06471_1 | -
USHD: UDP-sugar hydrolase | H2O + UDP-2,3-bis(3-hydroxytetradecanoyl)glucosamine → 2 H+ + 2,3-Bis(3-hydroxytetradecanoyl)-beta-D-glucosaminyl 1-phosphate + UMP | cytosol | 3.6.1.54 | ABE06009_1 or ABE06054_1 | -
EDTXS2: Endotoxin Synthesis (myristoyl transferase) | KDO(2)-lipid IV(A) with laurate + Myristoyl-ACP (n-C14:0ACP) → Acyl carrier protein + KDO(2)-lipid (A) | cytosol | 2.3.1.243 | ABE07535_1 | -
HEPT1: Heptosyltransferase I (LPS core synthesis) | ADP-L-glycero-D-manno-heptose + KDO(2)-lipid (A) → ADP + H+ + Heptosyl-kdo2-lipidA | cytosol | 2.4 | ABE09594_1 | -
HEPT2: Heptosyltransferase II (LPS core synthesis) | ADP-L-glycero-D-manno-heptose + Heptosyl-kdo2-lipidA → ADP + H+ + Heptosyl-heptosyl-kdo2-lipidA | cytosol | 2 | ABE09593_1 | -
HEPK1: LPS heptose kinase I (LPS core synthesis) | ATP + Heptosyl-heptosyl-kdo2-lipidA → ADP + H+ + Phospho-heptosyl-heptosyl-kdo2-lipidA | cytosol | - | ABE07985_1 or ABE09601_1 | -
HEPT3: Heptosyltransferase III (LPS core synthesis) | ADP-L-glycero-D-manno-heptose + Phospho-heptosyl-heptosyl-kdo2-lipidA → ADP + H+ + Heptosyl-phospho-heptosyl-heptosyl-kdo2-lipidA | cytosol | - | ABE09603_1 | -
HEPK2: LPS heptose kinase II (LPS core synthesis) | ATP + Heptosyl-phospho-heptosyl-heptosyl-kdo2-lipidA → ADP + H+ + Phospho-heptosyl-phospho-heptosyl-heptosyl-kdo2-lipidA | cytosol | - | ABE09598_1 | -
MOAT3C: 3-deoxy-D-manno-octulosonic acid transferase III (LPS core biosynthesis) | CMP-3-deoxy-D-manno-octulosonate + Phospho-heptosyl-phospho-heptosyl-heptosyl-kdo2-lipidA → CMP + H+ + Kdo-phospho-heptosyl-phospho-heptosyl-heptosyl-kdo2-lipidA | cytosol | - | - | -
RHAT1: Rhamnosyltransferase I (LPS core biosynthesis) | DTDP-L-rhamnose + Kdo-phospho-heptosyl-phospho-heptosyl-heptosyl-kdo2-lipidA → DTDP + H+ + Inner core oligosaccharide lipid A (E coli) | cytosol | - | - | -
GLCTR1: Glucosyltransferase I (LPS core synthesis) | Inner core oligosaccharide lipid A (E coli) + UDPglucose → Glucosyl-inner core oligosaccharide lipid A + H+ + UDP | cytosol | - | ABE09602_1 | -
GALT1: Galactosyltransferase I (LPS core synthesis) | Glucosyl-inner core oligosaccharide lipid A + UDPglucose → Galactosyl-glucosyl-inner core oligosaccharide lipid A + H+ + UDP | cytosol | - | - | -
GLCTR2: Glucosyltransferase II (LPS core synthesis) | Galactosyl-glucosyl-inner core oligosaccharide lipid A + UDPglucose → Glucosyl-galactosyl-glucosyl-inner core oligosaccharide lipid A + H+ + UDP | cytosol | - | ABE09600_1 | -
GLCTR3: Glucosyltransferase III (LPS core synthesis) | Glucosyl-galactosyl-glucosyl-inner core oligosaccharide lipid A + UDPglucose → Glucosyl-glucosyl-galactosyl-glucosyl-inner core oligosaccharide lipid A + H+ + UDP | cytosol | - | ABE08325_1 or ABE09597_1 | -
HEPT4: Heptosyltransferase IV (LPS core synthesis) | ADP-L-glycero-D-manno-heptose + Glucosyl-glucosyl-galactosyl-glucosyl-inner core oligosaccharide lipid A → ADP + Core oligosaccharide lipid A + H+ | cytosol | 2.4.1.56 | - | -
COLIPAabcpp: Core oligosaccharide lipid A transport via ABC system (periplasm) | ATP [cytosol] + Core oligosaccharide lipid A [cytosol] + H2O [cytosol] → ADP [cytosol] + H+ [cytosol] + Phosphate [cytosol] + Core oligosaccharide lipid A [periplasm] | several | - | ABE06470_1 or ABE10328_1 | -
COLIPAabctex: Core oligosaccharide lipid A transport via ABC system (periplasm to extracellular) | ATP [cytosol] + H2O [cytosol] + Core oligosaccharide lipid A [periplasm] → ADP [cytosol] + H+ [cytosol] + Phosphate [cytosol] + Core oligosaccharide lipid A [extracellular space] | several | - | ABE09079_1 and ABE09080_1 and ABE09081_1 and ABE10272_1 and ABE10273_1 | -
LIPAHT2ex: Core oligosaccharide lipid A:hexadecanoate transferase (n-C16:0) (extracellular membrane) | Core oligosaccharide lipid A + H+ + Hexadecanoate (n-C16:0) → H2O + Hepta-acylated core oligosaccharide lipid A (E. coli) | extracellular space | - | ABE06126_1 | -
LIPAabcpp: Lipid A transport via ABC system (periplasm) | ATP [cytosol] + H2O [cytosol] + KDO(2)-lipid (A) [cytosol] → ADP [cytosol] + H+ [cytosol] + Phosphate [cytosol] + KDO(2)-lipid (A) [periplasm] | several | - | ABE05977_1 or ABE06470_1 | -
LIPAabctex: Lipid A transport via ABC system (periplasm to extracellular) | ATP [cytosol] + H2O [cytosol] + KDO(2)-lipid (A) [periplasm] → ADP [cytosol] + H+ [cytosol] + Phosphate [cytosol] + KDO(2)-lipid (A) [extracellular space] | several | - | ABE09079_1 and ABE09080_1 and ABE09081_1 and ABE10272_1 and ABE10273_1 | -
LIPAHTex: Lipid A:hexadecanoate transferase (n-C16:0) (extracellular membrane) | H+ + Hexadecanoate (n-C16:0) + KDO(2)-lipid (A) → H2O + Hepta-acylated KDO(2)-lipid (A) | extracellular space | - | ABE06126_1 | -
PETNT161pp: Phosphoethanolamine transferase (c-C16:1) | KDO(2)-lipid (A) + Phosphatidylethanolamine (dihexadec-9enoyl, n-C16:1) → 1,2-Diacyl-sn-glycerol (dihexadec-9-enoyl, n-C16:1) + Phosphoethanolamine KDO(2)-lipid (A) | periplasm | - | ABE09514_1 or ABE10116_1 | -
ENLIPAabctex: Phosphoethanolamine lipid A transport via ABC system (periplasm to extracellular) | ATP [cytosol] + H2O [cytosol] + Phosphoethanolamine KDO(2)-lipid (A) [periplasm] → ADP [cytosol] + H+ [cytosol] + Phosphate [cytosol] + Phosphoethanolamine KDO(2)-lipid (A) [extracellular space] | several | - | ABE09079_1 and ABE09080_1 and ABE09081_1 and ABE10272_1 and ABE10273_1 | -
PETNT181pp: Phosphoethanolamine transferase (c-C16:1) | KDO(2)-lipid (A) + Phosphatidylethanolamine (dioctadec-11-enoyl, n-C18:1) → 1,2-Diacyl-sn-glycerol (dioctadec-11-enoyl, n-C18:1) + Phosphoethanolamine KDO(2)-lipid (A) | periplasm | - | ABE09514_1 or ABE10116_1 | -
EDTXS3: Endotoxin Synthesis (palmitoleoyl ACP) | Cis-hexadec-9-enoyl-[acyl-carrier protein] (n-C16:1) + KDO(2)-lipid IV(A) → Acyl carrier protein + KDO(2)-lipid IV(A) with palmitoleoyl | cytosol | - | ABE08176_1 | -
EDTXS4: Endotoxin Synthesis (myristoyl transferase) | KDO(2)-lipid IV(A) with palmitoleoyl + Myristoyl-ACP (n-C14:0ACP) → Acyl carrier protein + Cold adapted KDO(2)-lipid (A) | cytosol | - | ABE07535_1 | -
LIPACabcpp: Lipid (cold) A transport via ABC system (periplasm) | ATP [cytosol] + H2O [cytosol] + Cold adapted KDO(2)-lipid (A) [cytosol] → ADP [cytosol] + H+ [cytosol] + Phosphate [cytosol] + Cold adapted KDO(2)-lipid (A) [periplasm] | several | - | ABE06470_1 | -
CLIPAabctex: Cold lipid A transport via ABC system (periplasm to extracellular) | ATP [cytosol] + H2O [cytosol] + Cold adapted KDO(2)-lipid (A) [periplasm] → ADP [cytosol] + H+ [cytosol] + Phosphate [cytosol] + Cold adapted KDO(2)-lipid (A) [extracellular space] | several | - | ABE09079_1 and ABE09080_1 and ABE09081_1 and ABE10272_1 and ABE10273_1 | -
S7PI: Sedoheptulose 7-phosphate isomerase | Sedoheptulose 7-phosphate → D-Glycero-D-manno-heptose 7-phosphate | cytosol | 5.3.1.28 | ABE05765_1 or ABE09022_1 or ABE10092_1 | -
GMHEPK: D-glycero-D-manno-heptose 7-phosphate kinase | ATP + D-Glycero-D-manno-heptose 7-phosphate → ADP + D-Glycero-D-manno-heptose 1,7-bisphosphate + H+ | cytosol | - | ABE08935_1 | -
GMHEPPA: D-glycero-D-manno-heptose 1,7-bisphosphate phosphatase | D-Glycero-D-manno-heptose 1,7-bisphosphate + H2O → D-Glycero-D-manno-heptose 1-phosphate + Phosphate | cytosol | - | ABE05726_1 | -
GMHEPAT: D-glycero-D-manno-hepose 1-phosphate adenyltransferase | ATP + D-Glycero-D-manno-heptose 1-phosphate + H+ → ADP-D-glycero-D-manno-heptose + Diphosphate | cytosol | 2.7.7.70 | ABE08935_1 | -
AGMHE: ADP-D-glycero-D-manno-heptose epimerase | ADP-D-glycero-D-manno-heptose → ADP-L-glycero-D-manno-heptose | cytosol | 5.1.3.20 | ABE09592_1 | -
UDPGDC: UDP-glucuronate C-4'' decarboxylase | NAD+ + UDP-D-glucuronate → CO2 + NADH + UDP-4-keto-pyranose | cytosol | 1.1.1.305 | ABE08004_1 | -
UDPKAAT: UDP-4''-ketopentose:UDP-4-amino-4-deoxy-L-arabinose aminotransferase | L-Glutamate + UDP-4-keto-pyranose ⇌ 2-Oxoglutarate + Uridine 5''-diphospho-{beta}-4-deoxy-4-amino-L-arabinose | cytosol | 2.6.1.87 | ABE08002_1 | -
ULA4NFT: UDP-L-Ara4N formyltransferase | 10-Formyltetrahydrofolate + Uridine 5''-diphospho-{beta}-4-deoxy-4-amino-L-arabinose → H+ + 5,6,7,8-Tetrahydrofolate + Uridine 5''-diphospho-{beta}-4-deoxy-4-formamido-L-arabinose | cytosol | 2.1.2.13 | ABE08004_1 | -